Fatty Acids and Lipids in an organism or community that the file does not name (part 1 of 2)
Subsystem of iBsu1103 (Fxe/biomodels), a genome-scale metabolic model of an organism or community that the file does not name. It holds 275 reactions and 40 genes.

reaction | equation | compartment | EC | gene rule | PMID
Propanoyl-CoA:carbon-dioxide ligase (ADP-forming) | ATP_C10H13N5O13P3 + Propanoyl CoA + HCO3 => ADP_C10H13N5O10P2 + Orthophosphate_HO4P + H+_H + (S) 2 Methyl 3 oxopropanoyl CoA | cytosol | 6.4.1.3 | MUY_02639 | -
diacylglycerol kinase (n-C16:0) | ATP_C10H13N5O13P3 + 1,2 Diacyl sn glycerol dihexadecanoyl <=> ADP_C10H13N5O10P2 + 1,2 dihexadecanoyl sn glycerol 3 phosphate | cytosol | 2.7.1.107 | MUY_02795 | -
diacylglycerol kinase (n-C18:0) | ATP_C10H13N5O13P3 + 1,2 Diacyl sn glycerol dioctadecanoyl <=> ADP_C10H13N5O10P2 + 1,2 dioctadecanoyl sn glycerol 3 phosphate | cytosol | 2.7.1.107 | MUY_02795 | -
isotetradecanoyl-Diacylglycerol kinase | ATP_C10H13N5O13P3 + 1,2 Diisotetradecanoyl sn glycerol <=> ADP_C10H13N5O10P2 + 1,2 diisotetradecanoyl sn glycerol 3 phosphate | cytosol | 2.7.1.107 | MUY_02795 | -
isotetradecanoyl-phosphatidic acid phosphatase | H2O_H2O + 1,2 diisotetradecanoyl sn glycerol 3 phosphate => Orthophosphate_HO4P + H+_H + 1,2 Diisotetradecanoyl sn glycerol | cytosol | 3.1.3.4 | MUY_02795 | -
isotetradecanoyl-UDP-glucosyltransferase (monoglucosyl) | UDP glucose + 1,2 Diisotetradecanoyl sn glycerol <=> UDP_C9H12N2O12P2 + Monoglucosyl 1,2 diisotetradecanoylglycerol | cytosol | - | MUY_03416 | -
isoheptadecanoyl-UDP-glucosyltransferase (monoglucosyl) | UDP glucose + 1,2 Diisoheptadecanoyl sn glycerol <=> UDP_C9H12N2O12P2 + Monoglucosyl 1,2 diisoheptadecanoylglycerol | cytosol | - | MUY_03416 | -
isopentadecanoyl-UDP-glucosyltransferase (monoglucosyl) | UDP glucose + 1,2 Diisopentadecanoyl sn glycerol <=> UDP_C9H12N2O12P2 + Monoglucosyl 1,2 diisopentadecanoylglycerol | cytosol | - | MUY_03416 | -
isohexadecanoyl-UDP-glucosyltransferase (monoglucosyl) | UDP glucose + 1,2 Diisohexadecanoyl sn glycerol <=> UDP_C9H12N2O12P2 + Monoglucosyl 1,2 diisohexadecanoylglycerol | cytosol | - | MUY_03416 | -
myristoyl-UDP-glucosyltransferase (monoglucosyl) | UDP glucose + 1,2 Diacyl sn glycerol ditetradecanoyl <=> UDP_C9H12N2O12P2 + Monoglucosyl 1,2 dimyristoylglycerol | cytosol | - | MUY_03416 | -
palmitoyl-UDP-glucosyltransferase (monoglucosyl) | UDP glucose + 1,2 Diacyl sn glycerol dihexadecanoyl <=> UDP_C9H12N2O12P2 + Monoglucosyl 1,2 dipalmitoylglycerol | cytosol | - | MUY_03416 | -
anteisopentadecanoyl-UDP-glucosyltransferase (monoglucosyl) | UDP glucose + 1,2 Dianteisopentadecanoyl sn glycerol <=> UDP_C9H12N2O12P2 + Monoglucosyl 1,2 dianteisopentadecanoylglycerol | cytosol | - | MUY_03416 | -
stearoyl-UDP-glucosyltransferase (monoglucosyl) | UDP glucose + 1,2 Diacyl sn glycerol dioctadecanoyl <=> UDP_C9H12N2O12P2 + Monoglucosyl 1,2 distearoylglycerol | cytosol | - | MUY_03416 | -
anteisoheptadecanoyl-UDP-glucosyltransferase (monoglucosyl) | UDP glucose + 1,2 Dianteisoheptadecanoyl sn glycerol <=> UDP_C9H12N2O12P2 + Monoglucosyl 1,2 dianteisoheptadecanoylglycerol | cytosol | - | MUY_03416 | -
Hexanoyl-[acyl-carrier protein]:oxoacyl- and enoyl-reducing and | NADPH_C21H27N7O17P3 + H+_H + trans Hex 2 enoyl [acp] => NADP+_C21H26N7O17P3 + Hexanoyl [acp] | cytosol | 1.3.1.10 | MUY_00933 | -
hexanoyl-[acyl-carrier protein]:malonyl-[acyl-carrier-protein] | H+_H + Hexanoyl [acp] + Malonyl [acyl carrier protein] => CO2_CO2 + 3 Oxooctanoyl [acp] + Acyl carrier protein | cytosol | 2.3.1.41 | (MUY_01279 and MUY_01280) or (MUY_01142 and MUY_01280) | -
(3R)-3-Hydroxyoctanoyl-[acyl-carrier-protein]:NADP+ oxidoreductase | NADP+_C21H26N7O17P3 + (3R) 3 Hydroxyoctanoyl [acyl carrier protein] <=> NADPH_C21H27N7O17P3 + H+_H + 3 Oxooctanoyl [acp] | cytosol | 1.1.1.100 | MUY_01822 | -
Tetradecanoyl-[acyl-carrier protein]:malonyl-CoA | NADH_C21H27N7O14P2 + H+_H + trans Tetradec 2 enoyl [acp] => NAD+_C21H26N7O14P2 + Tetradecanoyl [acp] | cytosol | 1.3.1.9 | (MUY_01329) or (MUY_03428) | -
Tetradecanoyl-[acyl-carrier protein]:malonyl-[acyl-carrier-protein] | H+_H + Tetradecanoyl [acp] + Malonyl [acyl carrier protein] => CO2_CO2 + 3 Oxohexadecanoyl [acp] + Acyl carrier protein | cytosol | 2.3.1.41 | (MUY_01279 and MUY_01280) or (MUY_01142 and MUY_01280) | -
(3R)-3-Hydroxypalmitoyl-[acyl-carrier-protein]:NADP+ oxidoreductase | NADP+_C21H26N7O17P3 + (3R) 3 Hydroxypalmitoyl [acyl carrier protein] <=> NADPH_C21H27N7O17P3 + H+_H + 3 Oxohexadecanoyl [acp] | cytosol | 1.1.1.100 | MUY_01822 | -
FACOAL170(ISO) | ATP_C10H13N5O13P3 + CoA_C21H33N7O16P3S + H+_H + fa11_C17H33O2 => Pyrophosphate_H2O7P2 + AMP_C10H13N5O7P + fa11coa_C38H65N7O17P3S | cytosol | 6.2.1.3 | (MUY_01150) or (MUY_03141) or (MUY_02182) or (MUY_00273) | -
isoheptadecanoyl-1-acylglycerol-3-phosphate O-acyltransferase | fa11coa_C38H65N7O17P3S + 1 isoheptadecanoyl sn glycerol 3 phosphate => CoA_C21H33N7O16P3S + 1,2 diisoheptadecanoyl sn glycerol 3 phosphate | cytosol | 2.3.1.51 | MUY_01054 | -
isoheptadecanoyl-Diacylglycerol kinase | ATP_C10H13N5O13P3 + 1,2 Diisoheptadecanoyl sn glycerol <=> ADP_C10H13N5O10P2 + 1,2 diisoheptadecanoyl sn glycerol 3 phosphate | cytosol | 2.7.1.107 | MUY_02795 | -
isoheptadecanoyl-phosphatidic acid phosphatase | H2O_H2O + 1,2 diisoheptadecanoyl sn glycerol 3 phosphate => Orthophosphate_HO4P + H+_H + 1,2 Diisoheptadecanoyl sn glycerol | cytosol | 3.1.3.4 | MUY_02795 | -
7-methyl-trans-oct-2-enoyl-ACP:NADP+ oxidoreductase (A-specific) | NADPH_C21H27N7O17P3 + H+_H + 7 methyl trans oct 2 enoyl ACP => NADP+_C21H26N7O17P3 + 7 methyl octanoyl ACP | cytosol | 1.3.1.0 | MUY_00933 | -
7-methyl-octanoyl-ACP:malonyl-[acyl-carrier-protein] C-acyltransferase (decarboxylating) | H+_H + Malonyl [acyl carrier protein] + 7 methyl octanoyl ACP => CO2_CO2 + Acyl carrier protein + 9 methyl 3 oxo decanoyl ACP | cytosol | 2.3.1.0 | (MUY_01279 and MUY_01280) or (MUY_01142 and MUY_01280) | -
9-methyl-3-oxo-decanoyl-ACP:NADP+ oxidoreductase | NADPH_C21H27N7O17P3 + H+_H + 9 methyl 3 oxo decanoyl ACP <=> NADP+_C21H26N7O17P3 + 9 methyl 3 hydroxy decanoyl ACP | cytosol | 1.1.1.0 | MUY_01822 | -
9-methyl-3-hydroxy-decanoyl-ACP hydro-lyase | 9 methyl 3 hydroxy decanoyl ACP <=> H2O_H2O + 9 methyl trans dec 2 enoyl ACP | cytosol | 4.2.1.0 | MUY_04008 | -
9-methyl-trans-dec-2-enoyl-ACP:NAD+ oxidoreductase (A-specific) | NADH_C21H27N7O14P2 + H+_H + 9 methyl trans dec 2 enoyl ACP => NAD+_C21H26N7O14P2 + 9 methyl decanoyl ACP | cytosol | 1.3.1.0 | (MUY_01329) or (MUY_03428) | -
9-methyl-decanoyl-ACP:malonyl-[acyl-carrier-protein] C-acyltransferase (decarboxylating) | H+_H + Malonyl [acyl carrier protein] + 9 methyl decanoyl ACP => CO2_CO2 + Acyl carrier protein + 11 methyl 3 oxo dodecanoyl ACP | cytosol | 2.3.1.0 | (MUY_01279 and MUY_01280) or (MUY_01142 and MUY_01280) | -
11-methyl-3-oxo-dodecanoyl-ACP:NADP+ oxidoreductase | NADPH_C21H27N7O17P3 + H+_H + 11 methyl 3 oxo dodecanoyl ACP <=> NADP+_C21H26N7O17P3 + 11 methyl 3 hydroxy dodecanoyl ACP | cytosol | 1.1.1.0 | MUY_01822 | -
11-methyl-3-hydroxy-dodecanoyl-ACP hydro-lyase | 11 methyl 3 hydroxy dodecanoyl ACP <=> H2O_H2O + 11 methyl trans dodec 2 enoyl ACP | cytosol | 4.2.1.0 | MUY_04008 | -
11-methyl-trans-dodec-2-enoyl-ACP:NAD+ oxidoreductase (A-specific) | NADH_C21H27N7O14P2 + H+_H + 11 methyl trans dodec 2 enoyl ACP => NAD+_C21H26N7O14P2 + 11 methyl dodecanoyl ACP | cytosol | 1.3.1.0 | (MUY_01329) or (MUY_03428) | -
11-methyl-dodecanoyl-ACP:malonyl-[acyl-carrier-protein] C-acyltransferase (decarboxylating) | H+_H + Malonyl [acyl carrier protein] + 11 methyl dodecanoyl ACP => CO2_CO2 + Acyl carrier protein + 13 methyl 3 oxo tetra decanoyl ACP | cytosol | 2.3.1.0 | (MUY_01279 and MUY_01280) or (MUY_01142 and MUY_01280) | -
13-methyl-3-oxo-tetra-decanoyl-ACP:NADP+ oxidoreductase | NADPH_C21H27N7O17P3 + H+_H + 13 methyl 3 oxo tetra decanoyl ACP <=> NADP+_C21H26N7O17P3 + 13 methyl 3 hydroxy tetra decanoyl ACP | cytosol | 1.1.1.0 | MUY_01822 | -
13-methyl-3-hydroxy-tetra-decanoyl-ACP hydro-lyase | 13 methyl 3 hydroxy tetra decanoyl ACP <=> H2O_H2O + 13 methyl trans tetra dec 2 enoyl ACP | cytosol | 4.2.1.0 | MUY_04008 | -
13-methyl-trans-tetra-dec-2-enoyl-ACP:NAD+ oxidoreductase (A-specific) | NADH_C21H27N7O14P2 + H+_H + 13 methyl trans tetra dec 2 enoyl ACP => NAD+_C21H26N7O14P2 + 13 methyl tetra decanoyl ACP | cytosol | 1.3.1.0 | (MUY_01329) or (MUY_03428) | -
13-methyl-tetra-decanoyl-ACP:[acyl-carrier-protein] transferase | CoA_C21H33N7O16P3S + 13 methyl tetra decanoyl ACP <=> fa3coa_C36H61N7O17P3S + Acyl carrier protein | cytosol | 2.3.1.0 | MUY_01821 | -
2-methylpropionyl-CoA:[acyl-carrier-protein] transferase | 2 Methylpropanoyl CoA + Acyl carrier protein <=> CoA_C21H33N7O16P3S + 2 methylpropionyl ACP | cytosol | 2.3.1.0 | MUY_01821 | -
2-methylpropionyl-ACP:malonyl-[acyl-carrier-protein] C-acyltransferase (decarboxylating) | H+_H + Malonyl [acyl carrier protein] + 2 methylpropionyl ACP => CO2_CO2 + Acyl carrier protein + 4 methyl 3 oxo pentanoyl ACP | cytosol | 2.3.1.0 | (MUY_01279 and MUY_01280) or (MUY_01142 and MUY_01280) | -
4-methyl-3-oxo-pentanoyl-ACP:NADP+ oxidoreductase | NADPH_C21H27N7O17P3 + H+_H + 4 methyl 3 oxo pentanoyl ACP <=> NADP+_C21H26N7O17P3 + 4 methyl 3 hydroxy pentanoyl ACP | cytosol | 1.1.1.0 | MUY_01822 | -
4-methyl-3-hydroxy-pentanoyl-ACP hydro-lyase | 4 methyl 3 hydroxy pentanoyl ACP <=> H2O_H2O + 4 methyl trans pent 2 enoyl ACP | cytosol | 4.2.1.0 | MUY_04008 | -
4-methyl-trans-pent-2-enoyl-ACP:NADP+ oxidoreductase (A-specific) | NADPH_C21H27N7O17P3 + H+_H + 4 methyl trans pent 2 enoyl ACP => NADP+_C21H26N7O17P3 + 4 methyl pentanoyl ACP | cytosol | 1.3.1.0 | MUY_00933 | -
4-methyl-pentanoyl-ACP:malonyl-[acyl-carrier-protein] C-acyltransferase (decarboxylating) | H+_H + Malonyl [acyl carrier protein] + 4 methyl pentanoyl ACP => CO2_CO2 + Acyl carrier protein + 6 methyl 3 oxo heptanoyl ACP | cytosol | 2.3.1.0 | (MUY_01279 and MUY_01280) or (MUY_01142 and MUY_01280) | -
6-methyl-3-oxo-heptanoyl-ACP:NADP+ oxidoreductase | NADPH_C21H27N7O17P3 + H+_H + 6 methyl 3 oxo heptanoyl ACP <=> NADP+_C21H26N7O17P3 + 6 methyl 3 hydroxy heptanoyl ACP | cytosol | 1.1.1.0 | MUY_01822 | -
6-methyl-3-hydroxy-heptanoyl-ACP hydro-lyase | 6 methyl 3 hydroxy heptanoyl ACP <=> H2O_H2O + 6 methyl trans hept 2 enoyl ACP | cytosol | 4.2.1.0 | MUY_04008 | -
6-methyl-trans-hept-2-enoyl-ACP:NAD+ oxidoreductase (A-specific) | NADH_C21H27N7O14P2 + H+_H + 6 methyl trans hept 2 enoyl ACP => NAD+_C21H26N7O14P2 + 6 methyl heptanoyl ACP | cytosol | 1.3.1.0 | (MUY_01329) or (MUY_03428) | -
6-methyl-heptanoyl-ACP:malonyl-[acyl-carrier-protein] C-acyltransferase (decarboxylating) | H+_H + Malonyl [acyl carrier protein] + 6 methyl heptanoyl ACP => CO2_CO2 + Acyl carrier protein + 8 methyl 3 oxo nonanoyl ACP | cytosol | 2.3.1.0 | (MUY_01279 and MUY_01280) or (MUY_01142 and MUY_01280) | -
8-methyl-3-oxo-nonanoyl-ACP:NADP+ oxidoreductase | NADPH_C21H27N7O17P3 + H+_H + 8 methyl 3 oxo nonanoyl ACP <=> NADP+_C21H26N7O17P3 + 8 methyl 3 hydroxy nonanoyl ACP | cytosol | 1.1.1.0 | MUY_01822 | -
8-methyl-3-hydroxy-nonanoyl-ACP hydro-lyase | 8 methyl 3 hydroxy nonanoyl ACP <=> H2O_H2O + 8 methyl trans non 2 enoyl ACP | cytosol | 4.2.1.0 | MUY_04008 | -
8-methyl-trans-non-2-enoyl-ACP:NAD+ oxidoreductase (A-specific) | NADH_C21H27N7O14P2 + H+_H + 8 methyl trans non 2 enoyl ACP => NAD+_C21H26N7O14P2 + 8 methyl nonanoyl ACP | cytosol | 1.3.1.0 | (MUY_01329) or (MUY_03428) | -
8-methyl-nonanoyl-ACP:malonyl-[acyl-carrier-protein] C-acyltransferase (decarboxylating) | H+_H + Malonyl [acyl carrier protein] + 8 methyl nonanoyl ACP => CO2_CO2 + Acyl carrier protein + 10 methyl 3 oxo undecanoyl ACP | cytosol | 2.3.1.0 | (MUY_01279 and MUY_01280) or (MUY_01142 and MUY_01280) | -
10-methyl-3-oxo-undecanoyl-ACP:NADP+ oxidoreductase | NADPH_C21H27N7O17P3 + H+_H + 10 methyl 3 oxo undecanoyl ACP <=> NADP+_C21H26N7O17P3 + 10 methyl 3 hydroxy undecanoyl ACP | cytosol | 1.1.1.0 | MUY_01822 | -
10-methyl-3-hydroxy-undecanoyl-ACP hydro-lyase | 10 methyl 3 hydroxy undecanoyl ACP <=> H2O_H2O + 10 methyl trans undec 2 enoyl ACP | cytosol | 4.2.1.0 | MUY_04008 | -
10-methyl-trans-undec-2-enoyl-ACP:NADP+ oxidoreductase (A-specific) | NADPH_C21H27N7O17P3 + H+_H + 10 methyl trans undec 2 enoyl ACP => NADP+_C21H26N7O17P3 + 10 methyl undecanoyl ACP | cytosol | 1.3.1.0 | MUY_00933 | -
10-methyl-undecanoyl-ACP:malonyl-[acyl-carrier-protein] C-acyltransferase (decarboxylating) | H+_H + Malonyl [acyl carrier protein] + 10 methyl undecanoyl ACP => CO2_CO2 + Acyl carrier protein + 12 methyl 3 oxo tridecanoyl ACP | cytosol | 2.3.1.0 | (MUY_01279 and MUY_01280) or (MUY_01142 and MUY_01280) | -
12-methyl-3-oxo-tridecanoyl-ACP:NADP+ oxidoreductase | NADPH_C21H27N7O17P3 + H+_H + 12 methyl 3 oxo tridecanoyl ACP <=> NADP+_C21H26N7O17P3 + 12 methyl 3 hydroxy tridecanoyl ACP | cytosol | 1.1.1.0 | MUY_01822 | -
12-methyl-3-hydroxy-tridecanoyl-ACP hydro-lyase | 12 methyl 3 hydroxy tridecanoyl ACP <=> H2O_H2O + 12 methyl trans tridec 2 enoyl ACP | cytosol | 4.2.1.0 | MUY_04008 | -
12-methyl-trans-tridec-2-enoyl-ACP:NADP+ oxidoreductase (A-specific) | NADPH_C21H27N7O17P3 + H+_H + 12 methyl trans tridec 2 enoyl ACP => NADP+_C21H26N7O17P3 + 12 methyl tridecanoyl ACP | cytosol | 1.3.1.0 | MUY_00933 | -
12-methyl-tridecanoyl-ACP:[acyl-carrier-protein] transferase | CoA_C21H33N7O16P3S + 12 methyl tridecanoyl ACP <=> fa1coa_C35H59N7O17P3S + Acyl carrier protein | cytosol | 2.3.1.0 | MUY_01821 | -
3-methylbutanoyl-CoA:[acyl-carrier-protein] transferase | 3 Methylbutanoyl CoA + Acyl carrier protein <=> CoA_C21H33N7O16P3S + 3 methylbutanoyl ACP | cytosol | 2.3.1.0 | MUY_01821 | -
3-methylbutanoyl-ACP:malonyl-[acyl-carrier-protein] C-acyltransferase (decarboxylating) | H+_H + Malonyl [acyl carrier protein] + 3 methylbutanoyl ACP => CO2_CO2 + Acyl carrier protein + 5 methyl 3 oxo hexanoyl ACP | cytosol | 2.3.1.0 | (MUY_01279 and MUY_01280) or (MUY_01142 and MUY_01280) | -
5-methyl-3-oxo-hexanoyl-ACP:NADP+ oxidoreductase | NADPH_C21H27N7O17P3 + H+_H + 5 methyl 3 oxo hexanoyl ACP <=> NADP+_C21H26N7O17P3 + 5 methyl 3 hydroxy hexanoyl ACP | cytosol | 1.1.1.0 | MUY_01822 | -
5-methyl-3-hydroxy-hexanoyl-ACP hydro-lyase | 5 methyl 3 hydroxy hexanoyl ACP <=> H2O_H2O + 5 methyl trans hex 2 enoyl ACP | cytosol | 4.2.1.0 | MUY_04008 | -
5-methyl-trans-hex-2-enoyl-ACP:NADP+ oxidoreductase (A-specific) | NADPH_C21H27N7O17P3 + H+_H + 5 methyl trans hex 2 enoyl ACP => NADP+_C21H26N7O17P3 + 5 methyl hexanoyl ACP | cytosol | 1.3.1.0 | MUY_00933 | -
5-methyl-hexanoyl-ACP:malonyl-[acyl-carrier-protein] C-acyltransferase (decarboxylating) | H+_H + Malonyl [acyl carrier protein] + 5 methyl hexanoyl ACP => CO2_CO2 + Acyl carrier protein + 7 methyl 3 oxo octanoyl ACP | cytosol | 2.3.1.0 | (MUY_01279 and MUY_01280) or (MUY_01142 and MUY_01280) | -
7-methyl-3-oxo-octanoyl-ACP:NADP+ oxidoreductase | NADPH_C21H27N7O17P3 + H+_H + 7 methyl 3 oxo octanoyl ACP <=> NADP+_C21H26N7O17P3 + 7 methyl 3 hydroxy octanoyl ACP | cytosol | 1.1.1.0 | MUY_01822 | -
7-methyl-3-hydroxy-octanoyl-ACP hydro-lyase | 7 methyl 3 hydroxy octanoyl ACP <=> H2O_H2O + 7 methyl trans oct 2 enoyl ACP | cytosol | 4.2.1.0 | MUY_04008 | -
7-methyl-trans-oct-2-enoyl-ACP:NAD+ oxidoreductase (A-specific) | NADH_C21H27N7O14P2 + H+_H + 7 methyl trans oct 2 enoyl ACP => NAD+_C21H26N7O14P2 + 7 methyl octanoyl ACP | cytosol | 1.3.1.0 | (MUY_01329) or (MUY_03428) | -
glycolaldehyde:NAD+ oxidoreductase | H2O_H2O + NAD+_C21H26N7O14P2 + Glycolaldehyde_C2H4O2 <=> NADH_C21H27N7O14P2 + 2 H+_H + Glycolate_C2H3O3 | cytosol | 1.2.1.21 | (MUY_02305) or (MUY_00797) or (MUY_04150) | -
anteisoheptadecanoyl-phosphatidylserine decarboxylase | 2 H+_H + Dianteisoheptadecanoylphosphatidylserine_C40H76NO10P <=> CO2_CO2 + Dianteisoheptadecanoylphosphatidylethanolamine_C39H78NO8P | cytosol | 4.1.1.65 | MUY_03466 | -
Phosphatidylserine decarboxylase (n-C16:0) | 2 H+_H + phosphatidylserine dihexadecanoyl <=> CO2_CO2 + phosphatidylethanolamine dihexadecanoyl | cytosol | 4.1.1.65 | MUY_03466 | -
isoheptadecanoyl-phosphatidylserine decarboxylase | 2 H+_H + Diisoheptadecanoylphosphatidylserine_C40H76NO10P <=> CO2_CO2 + Diisoheptadecanoylphosphatidylethanolamine_C39H78NO8P | cytosol | 4.1.1.65 | MUY_03466 | -
Phosphatidylserine decarboxylase (n-C18:0) | 2 H+_H + phosphatidylserine dioctadecanoyl <=> CO2_CO2 + phosphatidylethanolamine dioctadecanoyl | cytosol | 4.1.1.65 | MUY_03466 | -
isohexadecanoyl-phosphatidylserine decarboxylase | 2 H+_H + Diisohexadecanoylphosphatidylserine_C38H72NO10P <=> CO2_CO2 + Diisohexadecanoylphosphatidylethanolamine_C37H74NO8P | cytosol | 4.1.1.65 | MUY_03466 | -
isopentadecanoyl-phosphatidylserine decarboxylase | 2 H+_H + Diisopentadecanoylphosphatidylserine_C36H68NO10P <=> CO2_CO2 + Diisopentadecanoylphosphatidylethanolamine_C35H70NO8P | cytosol | 4.1.1.65 | MUY_03466 | -
isotetradecanoyl-phosphatidylserine decarboxylase | 2 H+_H + Diisotetradecanoylphosphatidylserine_C34H64NO10P <=> CO2_CO2 + Diisotetradecanoylphosphatidylethanolamine_C33H66NO8P | cytosol | 4.1.1.65 | MUY_03466 | -
Phosphatidylserine decarboxylase (n-C14:0) | 2 H+_H + phosphatidylserine ditetradecanoyl <=> CO2_CO2 + phosphatidylethanolamine ditetradecanoyl | cytosol | 4.1.1.65 | MUY_03466 | -
anteisopentadecanoyl-phosphatidylserine decarboxylase | 2 H+_H + Dianteisopentadecanoylphosphatidylserine_C36H68NO10P <=> CO2_CO2 + Dianteisopentadecanoylphosphatidylethanolamine_C35H70NO8P | cytosol | 4.1.1.65 | MUY_03466 | -
acyl-CoA dehydrogenase (octanoyl-CoA) | NADH_C21H27N7O14P2 + H+_H + trans Oct 2 enoyl CoA => NAD+_C21H26N7O14P2 + Octanoyl CoA | cytosol | 1.3.99.3 | (MUY_04103) or (MUY_03590) or (MUY_00519) | -
(S)-3-Hydroxyhexadecanoyl-CoA:NAD+ oxidoreductase | NAD+_C21H26N7O14P2 + (S) 3 Hydroxyhexadecanoyl CoA <=> NADH_C21H27N7O14P2 + H+_H + 3 Oxopalmitoyl CoA | cytosol | 1.1.1.35 | MUY_03592 | -
myristoyl-CoA:acetylCoA C-myristoyltransferase | Acetyl CoA + Tetradecanoyl CoA <=> CoA_C21H33N7O16P3S + 3 Oxopalmitoyl CoA | cytosol | 2.3.1.16 | (MUY_03591) or (MUY_04106) | -
fatty-acid--CoA ligase (octadecanoate) | ATP_C10H13N5O13P3 + CoA_C21H33N7O16P3S + H+_H + Octadecanoic acid => Pyrophosphate_H2O7P2 + AMP_C10H13N5O7P + Stearoyl CoA | cytosol | 6.2.1.3 | (MUY_01150) or (MUY_03141) or (MUY_02182) or (MUY_00273) | -
isohexadecanoyl-phosphatidate cytidylyltransferase | CTP_C9H13N3O14P3 + 1,2 diisohexadecanoyl sn glycerol 3 phosphate <=> Pyrophosphate_H2O7P2 + CDP 1,2 diisohexadecanoylglycerol | cytosol | 2.7.7.41 | MUY_01886 | -
isohexadecanoyl-CDPdiacylglycerol:sn-glycerol-3-phosphate 3-phosphatidyltransferase | sn Glycerol 3 phosphate + CDP 1,2 diisohexadecanoylglycerol <=> CMP_C9H13N3O8P + Diisohexadecanoylphosphatidylglycerophosphate_C38H74O13P2 | cytosol | 2.7.8.5 | MUY_01928 | -
Phosphatidylglycerol synthase (n-C18:0) | sn Glycerol 3 phosphate + CDP 1,2 dioctadecanoylglycerol <=> CMP_C9H13N3O8P + Phosphatidylglycerophosphate dioctadecanoyl | cytosol | 2.7.8.5 | MUY_01928 | -
isoheptadecanoyl-CDPdiacylglycerol:sn-glycerol-3-phosphate 3-phosphatidyltransferase | sn Glycerol 3 phosphate + CDP 1,2 diisoheptadecanoylglycerol <=> CMP_C9H13N3O8P + Diisoheptadecanoylphosphatidylglycerophosphate_C40H78O13P2 | cytosol | 2.7.8.5 | MUY_01928 | -
isotetradecanoyl-CDPdiacylglycerol:sn-glycerol-3-phosphate 3-phosphatidyltransferase | sn Glycerol 3 phosphate + CDP 1,2 diisotetradecanoylglycerol <=> CMP_C9H13N3O8P + Diisotetradecanoylphosphatidylglycerophosphate_C34H66O13P2 | cytosol | 2.7.8.5 | MUY_01928 | -
Phosphatidylglycerol synthase (n-C16:0) | sn Glycerol 3 phosphate + CDP 1,2 dihexadecanoylglycerol <=> CMP_C9H13N3O8P + Phosphatidylglycerophosphate dihexadecanoyl | cytosol | 2.7.8.5 | MUY_01928 | -
anteisopentadecanoyl-CDPdiacylglycerol:sn-glycerol-3-phosphate 3-phosphatidyltransferase | sn Glycerol 3 phosphate + CDP 1,2 dianteisopentadecanoylglycerol <=> CMP_C9H13N3O8P + Dianteisopentadecanoylphosphatidylglycerophosphate_C36H70O13P2 | cytosol | 2.7.8.5 | MUY_01928 | -
Phosphatidylglycerol synthase (n-C14:0) | sn Glycerol 3 phosphate + CDP 1,2 ditetradecanoylglycerol <=> CMP_C9H13N3O8P + Phosphatidylglycerophosphate ditetradecanoyl | cytosol | 2.7.8.5 | MUY_01928 | -
isopentadecanoyl-CDPdiacylglycerol:sn-glycerol-3-phosphate 3-phosphatidyltransferase | sn Glycerol 3 phosphate + CDP 1,2 diisopentadecanoylglycerol <=> CMP_C9H13N3O8P + Diisopentadecanoylphosphatidylglycerophosphate_C36H70O13P2 | cytosol | 2.7.8.5 | MUY_01928 | -
anteisoheptadecanoyl-CDPdiacylglycerol:sn-glycerol-3-phosphate 3-phosphatidyltransferase | sn Glycerol 3 phosphate + CDP 1,2 dianteisoheptadecanoylglycerol <=> CMP_C9H13N3O8P + Dianteisoheptadecanoylphosphatidylglycerophosphate_C40H78O13P2 | cytosol | 2.7.8.5 | MUY_01928 | -
isohexadecanoyl-CDPdiacylglycerol-serine O-phosphatidyltransferase | L Serine + CDP 1,2 diisohexadecanoylglycerol => CMP_C9H13N3O8P + H+_H + Diisohexadecanoylphosphatidylserine_C38H72NO10P | cytosol | 2.7.8.8 | MUY_03464 | -
Hexadecanoyl-[acyl-carrier protein]:malonyl-CoA | NADH_C21H27N7O14P2 + H+_H + trans Hexadec 2 enoyl [acp] => NAD+_C21H26N7O14P2 + Hexadecanoyl [acp] | cytosol | 1.3.1.9 | (MUY_01329) or (MUY_03428) | -
3-Oxooctodecanoyl-ACP:malonyl-[acyl-carrier-protein] C-acyltransferase (decarboxylating) | H+_H + Hexadecanoyl [acp] + Malonyl [acyl carrier protein] => CO2_CO2 + Acyl carrier protein + 3 Oxooctodecanoyl ACP | cytosol | 2.3.1.0 | (MUY_01279 and MUY_01280) or (MUY_01142 and MUY_01280) | -
3-Hydroxyoctodecanoyl-ACP:NADP+ oxidoreductase | NADPH_C21H27N7O17P3 + H+_H + 3 Oxooctodecanoyl ACP <=> NADP+_C21H26N7O17P3 + 3 Hydroxyoctodecanoyl ACP | cytosol | 1.1.1.0 | MUY_01822 | -
trans-Octodec-2-enoyl-ACP hydro-lyase | 3 Hydroxyoctodecanoyl ACP <=> H2O_H2O + trans Octodec 2 enoyl ACP | cytosol | 4.2.1.0 | MUY_04008 | -
(3R)-3-Hydroxybutanoyl-[acyl-carrier-protein] hydro-lyase | (3R) 3 Hydroxydecanoyl [acyl carrier protein] <=> H2O_H2O + trans Dec 2 enoyl [acp] | cytosol | 2.3.1.85 | MUY_04008 | -
Decanoyl-[acyl-carrier protein]:malonyl-CoA | NADPH_C21H27N7O17P3 + H+_H + trans Dec 2 enoyl [acp] => NADP+_C21H26N7O17P3 + Decanoyl [acp] | cytosol | 1.3.1.10 | MUY_00933 | -
Decanoyl-[acyl-carrier protein]:malonyl-[acyl-carrier-protein] | H+_H + Decanoyl [acp] + Malonyl [acyl carrier protein] => CO2_CO2 + 3 Oxododecanoyl [acp] + Acyl carrier protein | cytosol | 2.3.1.41 | (MUY_01279 and MUY_01280) or (MUY_01142 and MUY_01280) | -
(3R)-3-Hydroxydodecanoyl-[acyl-carrier-protein]:NADP+ oxidoreductase | NADP+_C21H26N7O17P3 + (R) 3 Hydroxydodecanoyl [acp] <=> NADPH_C21H27N7O17P3 + H+_H + 3 Oxododecanoyl [acp] | cytosol | 1.1.1.100 | MUY_01822 | -
6-methyl-3-oxo-octanoyl-ACP:NADP+ oxidoreductase | NADPH_C21H27N7O17P3 + H+_H + 6 methyl 3 oxo octanoyl ACP <=> NADP+_C21H26N7O17P3 + 6 methyl 3 hydroxy octanoyl ACP | cytosol | 1.1.1.0 | MUY_01822 | -
6-methyl-3-hydroxy-octanoyl-ACP hydro-lyase | 6 methyl 3 hydroxy octanoyl ACP <=> H2O_H2O + 6 methyl trans oct 2 enoyl ACP | cytosol | 4.2.1.0 | MUY_04008 | -
6-methyl-trans-oct-2-enoyl-ACP:NAD+ oxidoreductase (A-specific) | NADH_C21H27N7O14P2 + H+_H + 6 methyl trans oct 2 enoyl ACP => NAD+_C21H26N7O14P2 + 6 methyl octanoyl ACP | cytosol | 1.3.1.0 | (MUY_01329) or (MUY_03428) | -
6-methyl-octanoyl-ACP:malonyl-[acyl-carrier-protein] C-acyltransferase (decarboxylating) | H+_H + Malonyl [acyl carrier protein] + 6 methyl octanoyl ACP => CO2_CO2 + Acyl carrier protein + 8 methyl 3 oxo decanoyl ACP | cytosol | 2.3.1.0 | (MUY_01279 and MUY_01280) or (MUY_01142 and MUY_01280) | -
8-methyl-3-oxo-decanoyl-ACP:NADP+ oxidoreductase | NADPH_C21H27N7O17P3 + H+_H + 8 methyl 3 oxo decanoyl ACP <=> NADP+_C21H26N7O17P3 + 8 methyl 3 hydroxy decanoyl ACP | cytosol | 1.1.1.0 | MUY_01822 | -
8-methyl-3-hydroxy-decanoyl-ACP hydro-lyase | 8 methyl 3 hydroxy decanoyl ACP <=> H2O_H2O + 8 methyl trans dec 2 enoyl ACP | cytosol | 4.2.1.0 | MUY_04008 | -
8-methyl-trans-dec-2-enoyl-ACP:NADP+ oxidoreductase (A-specific) | NADPH_C21H27N7O17P3 + H+_H + 8 methyl trans dec 2 enoyl ACP => NADP+_C21H26N7O17P3 + 8 methyl decanoyl ACP | cytosol | 1.3.1.0 | MUY_00933 | -
8-methyl-decanoyl-ACP:malonyl-[acyl-carrier-protein] C-acyltransferase (decarboxylating) | H+_H + Malonyl [acyl carrier protein] + 8 methyl decanoyl ACP => CO2_CO2 + Acyl carrier protein + 10 methyl 3 oxo dodecanoyl ACP | cytosol | 2.3.1.0 | (MUY_01279 and MUY_01280) or (MUY_01142 and MUY_01280) | -
10-methyl-3-oxo-dodecanoyl-ACP:NADP+ oxidoreductase | NADPH_C21H27N7O17P3 + H+_H + 10 methyl 3 oxo dodecanoyl ACP <=> NADP+_C21H26N7O17P3 + 10 methyl 3 hydroxy dodecanoyl ACP | cytosol | 1.1.1.0 | MUY_01822 | -
10-methyl-3-hydroxy-dodecanoyl-ACP hydro-lyase | 10 methyl 3 hydroxy dodecanoyl ACP <=> H2O_H2O + 10 methyl trans dodec 2 enoyl ACP | cytosol | 4.2.1.0 | MUY_04008 | -
10-methyl-trans-dodec-2-enoyl-ACP:NADP+ oxidoreductase (A-specific) | NADPH_C21H27N7O17P3 + H+_H + 10 methyl trans dodec 2 enoyl ACP => NADP+_C21H26N7O17P3 + 10 methyl dodecanoyl ACP | cytosol | 1.3.1.0 | MUY_00933 | -
10-methyl-dodecanoyl-ACP:malonyl-[acyl-carrier-protein] C-acyltransferase (decarboxylating) | H+_H + Malonyl [acyl carrier protein] + 10 methyl dodecanoyl ACP => CO2_CO2 + Acyl carrier protein + 12 methyl 3 oxo tetra decanoyl ACP | cytosol | 2.3.1.0 | (MUY_01279 and MUY_01280) or (MUY_01142 and MUY_01280) | -
12-methyl-3-oxo-tetra-decanoyl-ACP:NADP+ oxidoreductase | NADPH_C21H27N7O17P3 + H+_H + 12 methyl 3 oxo tetra decanoyl ACP <=> NADP+_C21H26N7O17P3 + 12 methyl 3 hydroxy tetra decanoyl ACP | cytosol | 1.1.1.0 | MUY_01822 | -
12-methyl-3-hydroxy-tetra-decanoyl-ACP hydro-lyase | 12 methyl 3 hydroxy tetra decanoyl ACP <=> H2O_H2O + 12 methyl trans tetra dec 2 enoyl ACP | cytosol | 4.2.1.0 | MUY_04008 | -
12-methyl-trans-tetra-dec-2-enoyl-ACP:NADP+ oxidoreductase (A-specific) | NADPH_C21H27N7O17P3 + H+_H + 12 methyl trans tetra dec 2 enoyl ACP => NADP+_C21H26N7O17P3 + 12 methyl tetra decanoyl ACP | cytosol | 1.3.1.0 | MUY_00933 | -
12-methyl-tetra-decanoyl-ACP:[acyl-carrier-protein] transferase | CoA_C21H33N7O16P3S + 12 methyl tetra decanoyl ACP <=> fa4coa_C36H61N7O17P3S + Acyl carrier protein | cytosol | 2.3.1.0 | MUY_01821 | -
14-methyl-pentadecanoyl-ACP:[acyl-carrier-protein] transferase | CoA_C21H33N7O16P3S + 14 methyl pentadecanoyl ACP <=> fa6coa_C37H63N7O17P3S + Acyl carrier protein | cytosol | 2.3.1.0 | MUY_01821 | -
acetyl-CoA:[acyl-carrier-protein] S-acetyltransferase | Acetyl CoA + Acyl carrier protein <=> CoA_C21H33N7O16P3S + Acetyl [acyl carrier protein] | cytosol | 2.3.1.38 | (MUY_01279 and MUY_01280) or (MUY_01142 and MUY_01280) | -
Acyl-[acyl-carrier-protein]:malonyl-[acyl-carrier-protein] | H+_H + Malonyl [acyl carrier protein] + Acetyl [acyl carrier protein] => CO2_CO2 + Acetoacetyl [acp] + Acyl carrier protein | cytosol | 2.3.1.41 | (MUY_01279 and MUY_01280) or (MUY_01142 and MUY_01280) | -
hexadecanoyl-ACP:[acyl-carrier-protein] transferase | CoA_C21H33N7O16P3S + Hexadecanoyl [acp] <=> Palmitoyl CoA + Acyl carrier protein | cytosol | 2.3.1.2 | MUY_01821 | -
2-methylbutanoyl-CoA:[acyl-carrier-protein] transferase | 2 Methylbutanoyl CoA + Acyl carrier protein <=> CoA_C21H33N7O16P3S + 2 methylbutanoyl ACP | cytosol | 2.3.1.0 | MUY_01821 | -
4-methyl-3-oxo-hexanoyl-ACP:malonyl-[acyl-carrier-protein] C-acyltransferase (decarboxylating) | H+_H + Malonyl [acyl carrier protein] + 2 methylbutanoyl ACP => CO2_CO2 + Acyl carrier protein + 4 methyl 3 oxo hexanoyl ACP | cytosol | 2.3.1.0 | (MUY_01279 and MUY_01280) or (MUY_01142 and MUY_01280) | -
4-methyl-3-oxo-hexanoyl-ACP:NADP+ oxidoreductase | NADPH_C21H27N7O17P3 + H+_H + 4 methyl 3 oxo hexanoyl ACP <=> NADP+_C21H26N7O17P3 + 4 methyl 3 hydroxy hexanoyl ACP | cytosol | 1.1.1.0 | MUY_01822 | -
4-methyl-3-hydroxy-hexanoyl-ACP hydro-lyase | 4 methyl 3 hydroxy hexanoyl ACP <=> H2O_H2O + 4 methyl trans hex 2 enoyl ACP | cytosol | 4.2.1.0 | MUY_04008 | -
4-methyl-trans-hex-2-enoyl-ACP:NADP+ oxidoreductase (A-specific) | NADPH_C21H27N7O17P3 + H+_H + 4 methyl trans hex 2 enoyl ACP => NADP+_C21H26N7O17P3 + 4 methyl hexanoyl ACP | cytosol | 1.3.1.0 | MUY_00933 | -
4-methyl-hexanoyl-ACP:malonyl-[acyl-carrier-protein] C-acyltransferase (decarboxylating) | H+_H + Malonyl [acyl carrier protein] + 4 methyl hexanoyl ACP => CO2_CO2 + Acyl carrier protein + 6 methyl 3 oxo octanoyl ACP | cytosol | 2.3.1.0 | (MUY_01279 and MUY_01280) or (MUY_01142 and MUY_01280) | -
tetradecanoyl-ACP:[acyl-carrier-protein] transferase | CoA_C21H33N7O16P3S + Tetradecanoyl [acp] <=> Tetradecanoyl CoA + Acyl carrier protein | cytosol | 2.3.1.1 | MUY_01821 | -
malonyl-ACP:[acyl-carrier-protein] transferase | Malonyl CoA + Acyl carrier protein <=> CoA_C21H33N7O16P3S + Malonyl [acyl carrier protein] | cytosol | 2.3.1.0 | MUY_01821 | -
Hexanoyl-CoA:acetyl-CoA C-acyltransferase | Acetyl CoA + Hexanoyl CoA <=> CoA_C21H33N7O16P3S + 3 Oxooctanoyl CoA | cytosol | 2.3.1.16 | (MUY_03591) or (MUY_04106) | -
(S)-Hydroxyoctanoyl-CoA:NAD+ oxidoreductase | NAD+_C21H26N7O14P2 + (S) Hydroxyoctanoyl CoA <=> NADH_C21H27N7O14P2 + H+_H + 3 Oxooctanoyl CoA | cytosol | 1.1.1.35 | MUY_03592 | -
14-methyl-3-oxo-pentadecanoyl-ACP:NADP+ oxidoreductase | NADPH_C21H27N7O17P3 + H+_H + 14 methyl 3 oxo pentadecanoyl ACP <=> NADP+_C21H26N7O17P3 + 14 methyl 3 hydroxy pentadecanoyl ACP | cytosol | 1.1.1.0 | MUY_01822 | -
14-methyl-3-hydroxy-pentadecanoyl-ACP hydro-lyase | 14 methyl 3 hydroxy pentadecanoyl ACP <=> H2O_H2O + 14 methyl trans pentadec 2 enoyl ACP | cytosol | 4.2.1.0 | MUY_04008 | -
14-methyl-trans-pentadec-2-enoyl-ACP:NADP+ oxidoreductase (A-specific) | NADPH_C21H27N7O17P3 + H+_H + 14 methyl trans pentadec 2 enoyl ACP => NADP+_C21H26N7O17P3 + 14 methyl pentadecanoyl ACP | cytosol | 1.3.1.0 | MUY_00933 | -
(3R)-3-Hydroxytetradecanoyl-[acyl-carrier-protein]:NADP+ | NADP+_C21H26N7O17P3 + (3R) 3 Hydroxytetradecanoyl [acyl carrier protein] <=> NADPH_C21H27N7O17P3 + H+_H + 3 Oxotetradecanoyl [acp] | cytosol | 1.1.1.100 | MUY_01822 | -
acyl-CoA dehydrogenase (dodecanoyl-CoA) | NADH_C21H27N7O14P2 + H+_H + 2 trans Dodecenoyl CoA => NAD+_C21H26N7O14P2 + Lauroyl CoA | cytosol | 1.3.99.3 | (MUY_04103) or (MUY_03590) or (MUY_00519) | -
Lauroyl-CoA:acetyl-CoA C-acyltransferase | Acetyl CoA + Lauroyl CoA <=> CoA_C21H33N7O16P3S + 3 Oxotetradecanoyl CoA | cytosol | 2.3.1.16 | (MUY_03591) or (MUY_04106) | -